Redox Metabolism in an organism or community that the file does not name
Subsystem of SRR9220391.asm1 (Gibbons-Lab/2021_microbiome_course_data), a genome-scale metabolic model of an organism or community that the file does not name. It holds 5 reactions and 9 genes.
The model file names no subsystems; reactions are grouped by the subsystem or pathway that their identifiers have in BiGG, VMH, KEGG or MetaCyc, so a group may be only a fragment of its pathway.

- Formaldehyde + H2O + NAD+ -> Formate + 2 H+ + NADH in the cytosol. Aldehyde dehydrogenase  formaldehyde  NAD (EC 1.2.1.46), encoded by k141_110_74 or k141_213_126 or k141_59_18.
- 2 H+ [cytosol] + Menaquinol 8 [cytosol] + 0.5 O2 [cytosol] -> H2O [cytosol] + 2 H+ [extracellular space] + Menaquinone 8 [cytosol]. CYTBD2, encoded by k141_220_10 and k141_29_58 and k141_88_45.
- Formyl-CoA(4-) + H2O -> CoA + Formate + H+ in the cytosol. Formyl coa hydrolase (EC 3.1.2.10), encoded by k141_169_65.
- Carboxymycobactin T (R=8 carbon, final carbon is carboxyl group) [cytosol] + Iron (Fe3+) [extracellular space] -> Iron(III) chelated carboxymycobactin T (R=8 carbon, final carbon is carboxyl group) [cytosol]. CMCBTFL, encoded by k141_169_61 and k141_88_20.
- Iron(III) chelated carboxymycobactin T (R=8 carbon, final carbon is carboxyl group) -> Carboxymycobactin T (R=8 carbon, final carbon is carboxyl group) + Iron (Fe3+) + H+ in the cytosol. CMCBTFU, encoded by k141_169_61 and k141_88_20.

Genes: k141_110_74, k141_213_126, k141_59_18, k141_169_61, k141_88_20, k141_220_10, k141_29_58, k141_88_45, k141_169_65